Pyrimidine metabolism in an organism or community that the file does not name
Subsystem of bin23.mdl (vicru93/Community-scale-metabolic-modelling-in-AD), a genome-scale metabolic model of an organism or community that the file does not name. It holds 20 reactions and 10 genes.
The model file names no subsystems; reactions are grouped by the subsystem or pathway that their identifiers have in BiGG, VMH, KEGG or MetaCyc, so a group may be only a fragment of its pathway.

1. ATP:dCDP phosphotransferase (rxn01673_c0), EC 2.7.4.6
   ATP + dCDP ⇌ ADP + dCTP  (cytosol)
   Genes: bin23.fa_assembly.RAST.CDS.200 and bin23.fa_assembly.RAST.CDS.200_mRNA
   Rhea 27679, 27681; KEGG R02326; MetaNetX MNXR101939

2. dCTP aminohydrolase (rxn01672_c0), EC 3.5.4.13
   H2O + H+ + dCTP → NH3 + dUTP  (cytosol)
   Genes: bin23.fa_assembly.RAST.CDS.111 and bin23.fa_assembly.RAST.CDS.111_mRNA
   Rhea 22681, 22683; KEGG R02325; MetaNetX MNXR97201

3. ATP:dUDP phosphotransferase (rxn01678_c0), EC 2.7.4.6
   ATP + dUDP ⇌ ADP + dUTP  (cytosol)
   Genes: bin23.fa_assembly.RAST.CDS.200 and bin23.fa_assembly.RAST.CDS.200_mRNA
   Rhea 28585, 28583; KEGG R02331; MetaNetX MNXR101938

4. ATP:2'-deoxy-5-hydroxymethylcytidine-5'-diphosphate phosphotransferase (rxn00107_c0), EC 2.7.4.6
   ATP + 2'-Deoxy-5-hydroxymethylcytidine-5'-diphosphate → ADP + 2'-Deoxy-5-hydroxymethylcytidine-5'-triphosphate  (cytosol)
   Genes: bin23.fa_assembly.RAST.CDS.200 and bin23.fa_assembly.RAST.CDS.200_mRNA
   KEGG R00139; MetaNetX MNXR106405

5. ATP:UDP phosphotransferase (rxn00117_c0), EC 2.7.4.6
   ATP + UDP ⇌ ADP + UTP  (cytosol)
   Genes: bin23.fa_assembly.RAST.CDS.200 and bin23.fa_assembly.RAST.CDS.200_mRNA
   Rhea 25101, 25099; KEGG R00156; MetaNetX MNXR101935

6. 2'-Deoxyuridine 5'-triphosphate:oxydized-thioredoxin 2'-oxidoreductase (rxn05236_c0), EC 1.17.4.2
   UTP + trdrd → H2O + dUTP + trdox  (cytosol)
   Genes: bin23.fa_assembly.RAST.CDS.246 and bin23.fa_assembly.RAST.CDS.246_mRNA and bin23.fa_assembly.RAST.CDS.50 and bin23.fa_assembly.RAST.CDS.50_mRNA
   KEGG R02023; MetaNetX MNXR104079

7. NADPH:oxidized-thioredoxin oxidoreductase (rxn05289_c0), EC 1.8.1.9, 1.6.4.5
   NADPH + H+ + trdox ⇌ NADP + trdrd  (cytosol)
   Genes: bin23.fa_assembly.RAST.CDS.46 and bin23.fa_assembly.RAST.CDS.46_mRNA
   Rhea 20348; KEGG R02016; MetaNetX MNXR104766

8. 2'-Deoxyuridine 5'-triphosphate:oxydized-thioredoxin 2'-oxidoreductase (rxn05235_c0), EC 1.17.4.2
   CTP + trdrd → H2O + dCTP + trdox  (cytosol)
   Genes: bin23.fa_assembly.RAST.CDS.246 and bin23.fa_assembly.RAST.CDS.246_mRNA and bin23.fa_assembly.RAST.CDS.50 and bin23.fa_assembly.RAST.CDS.50_mRNA
   KEGG R02022; MetaNetX MNXR104076

9. UTP:L-glutamine amido-ligase (ADP-forming) (rxn00412_c0), EC 6.3.4.2
   H2O + ATP + L-Glutamine + UTP → ADP + Phosphate + L-Glutamate + CTP + 2 H+  (cytosol)
   Rhea 26427, 26429; KEGG R00573; MetaNetX MNXR96945

10. CTP aminohydrolase (rxn00407_c0), EC 3.5.4.13
   H2O + CTP + H+ → NH3 + UTP  (cytosol)
   Genes: bin23.fa_assembly.RAST.CDS.111 and bin23.fa_assembly.RAST.CDS.111_mRNA
   Rhea 30338; KEGG R00568; MetaNetX MNXR97202

11. ATP:CDP phosphotransferase (rxn00409_c0), EC 2.7.4.6
   ATP + CDP ⇌ ADP + CTP  (cytosol)
   Genes: bin23.fa_assembly.RAST.CDS.200 and bin23.fa_assembly.RAST.CDS.200_mRNA
   Rhea 25238, 25240; KEGG R00570; MetaNetX MNXR101936

12. ATP:CMP phosphotransferase (rxn00364_c0), EC 2.7.4.25, 2.7.4.14
   CMP + ATP + H+ → ADP + CDP  (cytosol)
   Rhea 11601, 11603; KEGG R00512; MetaNetX MNXR97047

13. Orotidine-5'-phosphate:diphosphate phospho-alpha-D-ribosyl-transferase (rxn01362_c0), EC 2.4.2.10
   Orotate + PRPP → PPi + H+ + Orotidylic acid  (cytosol)
   Rhea 10383; KEGG R01870; MetaNetX MNXR102231

14. orotidine-5'-phosphate carboxy-lyase (UMP-forming) (rxn00710_c0), EC 4.1.1.23
   Orotidylic acid + H+ → UMP + CO2  (cytosol)
   Rhea 11599, 11597; KEGG R00965; MetaNetX MNXR102190

15. Carbamoyl-phosphate:L-aspartate carbamoyltransferase (rxn01018_c0), EC 2.1.3.2
   Carbamoylphosphate + L-Aspartate → Phosphate + H+ + N-Carbamoyl-L-aspartate  (cytosol)
   Rhea 20016; KEGG R01397; MetaNetX MNXR96080

16. (S)-Dihydroorotate amidohydrolase (rxn01465_c0), EC 3.5.2.3
   N-Carbamoyl-L-aspartate + H+ → H2O + S-Dihydroorotate  (cytosol)
   Rhea 24299; KEGG R01993; MetaNetX MNXR97428

17. ATP:dUMP phosphotransferase (rxn01517_c0), EC 2.7.4.9, 2.7.4.4
   ADP + dUDP → ATP + H+ + dUMP  (cytosol)
   Rhea 30658, 30656; KEGG R02098; MetaNetX MNXR105160

18. 5,10-methylenetetrahydrofolate,NADPH:dUMP C-methyltransferase (rxn04464_c0), EC 2.1.1.148
   dUMP + 5-10-Methylenetetrahydrofolate + FADH2 → dTMP + FAD + H+ + Tetrahydrofolate  (cytosol)
   Rhea 29046; KEGG R06613; MetaNetX MNXR139463, MNXR142099

19. ATP:dTMP phosphotransferase (rxn01513_c0), EC 2.7.4.12, 2.7.4.9, 2.7.4.13
   ATP + H+ + dTMP → ADP + dTDP  (cytosol)
   Rhea 13520, 13518; KEGG R02094; MetaNetX MNXR97804

20. ATP:dTDP phosphotransferase (rxn01512_c0), EC 2.7.4.6
   ATP + dTDP ⇌ ADP + TTP  (cytosol)
   Genes: bin23.fa_assembly.RAST.CDS.200 and bin23.fa_assembly.RAST.CDS.200_mRNA
   Rhea 27683, 27685; KEGG R02093; MetaNetX MNXR101937, MNXR141917

Genes: bin23.fa_assembly.RAST.CDS.200, bin23.fa_assembly.RAST.CDS.200_mRNA, bin23.fa_assembly.RAST.CDS.246, bin23.fa_assembly.RAST.CDS.246_mRNA, bin23.fa_assembly.RAST.CDS.50, bin23.fa_assembly.RAST.CDS.50_mRNA, bin23.fa_assembly.RAST.CDS.111, bin23.fa_assembly.RAST.CDS.111_mRNA, bin23.fa_assembly.RAST.CDS.46, bin23.fa_assembly.RAST.CDS.46_mRNA